AGORA2 Bacillus subtilis subsp subtilis str BSP1, a genome-scale metabolic model of Bacillus subtilis subsp subtilis str BSP1: subsystems with one or two reactions

Polycyclic aromatic hydrocarbon degradation
- 1-Hydroxy-2-naphthoate + 2 H+ + NADH + O2 => 1,2-Naphthalenediol + CO2 + H2O + NAD+ in the cytosol. Salicylate hydroxylase (EC 1.14.13.1), encoded by A7A1_RS16855.
- H+ + NADH + O2 + Salicylic acid, o-Hydroxybenzoic acid => Catechol + CO2 + H2O + NAD+ in the cytosol. salicylate,NADH:oxygen oxidoreductase (1-hydroxylating, decarboxylating) (EC 1.14.13.1), encoded by A7A1_RS16855.

Benzoate degradation
- 2-Hydroxymuconate <=> 4-Oxalocrotonate in the cytosol. 4-oxalocrotonate tautomerase (EC 5.3.2.6), encoded by A7A1_RS01840.
- 2-Carboxy-2,5-dihydro-5-oxofuran-2-acetate + H+ => 5-Oxo-4,5-dihydrofuran-2-acetate + CO2 in the cytosol. 4-carboxymuconolactone decarboxylase (EC 4.1.1.44), encoded by A7A1_RS07500.

Carbon fixation pathways in prokaryotes
- 3-hydroxypropanoyl-CoA(4-) <=> H2O + acryloyl-CoA(4-) in the cytosol. 3-Hydroxypropionyl-CoA hydro-lyase, encoded by A7A1_RS11580 or A7A1_RS06675.

Nucleotide sugar metabolism
- dTTP + D-Glucose 1-phosphate + H+ => dTDP-glucose(2-) + Diphosphate in the cytosol. Glucose-1-Phosphate Thymidylyltransferase (EC 2.7.7.24), encoded by A7A1_RS01685.
- dTDP-glucose(2-) => dTDP-4-dehydro-6-deoxy-alpha-D-glucose(2-) + H2O in the cytosol. DTDPglucose 4, 6-Dehydratase (EC 4.2.1.46), encoded by A7A1_RS01690.

Heparan sulfate degradation
- H2O + Lactulose => D-Fructose + D-Galactose in the cytosol. B-galactosidase (Lactulose), encoded by 1192196.3.3487_16.peg or 1192196.3.764_16.peg.

tRNA Charging
- L-Glutamyl-tRNA(Glu) + H+ + NADPH => L-Glutamate 1-semialdehyde + NADP+ + tRNA (Glu) in the cytosol. glutamyl-tRNA reductase (EC 1.2.1.70), encoded by A7A1_RS06870.
- ATP + L-glutamate + tRNA (Glu) => AMP + L-Glutamyl-tRNA(Glu) + Diphosphate in the cytosol. Glutamyl-tRNA synthetase (EC 6.1.1.17), encoded by A7A1_RS20215.

Miscellaneous
- CO2 + H2O <=> H+ + Bicarbonate in the cytosol. Carboxylic Acid Dissociation (EC 4.2.1.1), encoded by A7A1_RS03385 or A7A1_RS05585.

Lipopolysaccharide biosynthesis
- ADP-L-glycero-D-manno-heptose + glucosyl-glucosyl-galactosyl-glucosyl-inner core oligosaccharide lipid A => ADP + core oligosaccharide lipid A + H+ in the cytosol. heptosyltransferase IV (LPS core synthesis) (EC 2.4.1.56), encoded by A7A1_RS05475 or A7A1_RS05490.
- dTDP-4-dehydro-6-deoxy-L-mannose(2-) + H+ + NADPH <=> dTDP-L-rhamnose + NADP+ in the cytosol. dTDP-4-dehydrorhamnose reductase, reversible (EC 1.1.1.133), encoded by A7A1_RS01700 or A7A1_RS01695.

Squalene and cholesterol synthesis
- CoA + H+ + Hydroxymethylglutaryl-CoA <=> Acetoacetyl-CoA + Acetyl-CoA + H2O in the cytosol. Hydroxymethylglutaryl CoA synthase (EC 2.3.3.10), encoded by A7A1_RS11590.
- Isopentenyl diphosphate <=> Dimethylallyl diphosphate in the cytosol. Isopentenyl-Diphosphate D-Isomerase (EC 5.3.3.2), encoded by A7A1_RS09460.

Nitrogen metabolism
- NADH + 2 Nitric oxide + 2 O2 => H+ + NAD+ + 2 Nitrate in the cytosol. nitric oxide dioxygenase (EC 1.14.12.17), encoded by A7A1_RS13745.
- NADPH + 2 Nitric oxide + 2 O2 => H+ + NADP+ + 2 Nitrate in the cytosol. nitric oxide dioxygenase (EC 1.14.12.17), encoded by A7A1_RS13745.

Oxidative phosphorylation
- H2O + Diphosphate => H+ + 2 phosphate in the cytosol. Inorganic Diphosphatase (EC 3.6.1.1), encoded by A7A1_RS00250.

Others
- NADP+ + Protein dithiol <=> H+ + NADPH + Protein disulfide in the cytosol. NADPH protein-disulfide oxidoreductase, encoded by A7A1_RS11390.
- H2O + Peptide-L-methionine + Oxidized thioredoxin <=> Peptide-L-methionine (R)-S-oxide + Reduced thioredoxin in the cytosol. Peptide-methionine thioredoxin-disulfide S-oxidoreductase, encoded by A7A1_RS10090.

Lipoate metabolism
- ATP + Lipoate <=> lipoyl-AMP(1-) + Diphosphate in the cytosol. RE1944 (EC 2.3.1.65), encoded by A7A1_RS15270.

Biosynthesis of siderophore group nonribosomal peptides
- Isochorismate => Pyruvate + Salicylic acid, o-Hydroxybenzoic acid in the cytosol. Isochorismate pyruvate-lyase (salicylate-forming) (EC 4.1.99.-), encoded by A7A1_RS13250.